AGORA2 Haemophilus haemolyticus M19501: Respiration
Organism: Haemophilus haemolyticus M19501
25 reactions and 11 genes.
Reactions are grouped by the subsystem they have in other AGORA2 strains.

1. ATP synthase (four protons for one ATP), periplasmatic
   ADP [cytoplasm] + 4 H+ [periplasm] + phosphate [cytoplasm] -> ATP [cytoplasm] + H2O [cytoplasm] + 3 H+ [cytoplasm]

2. cytochrome oxidase bd (ubiquinol-8: 2 protons), periplasmatic
   2 H+ [cytoplasm] + 0.5 O2 [cytoplasm] + Ubiquinol-8 [cytoplasm] -> H2O [cytoplasm] + 2 H+ [periplasm] + Ubiquinone-8 [cytoplasm]

3. formate dehydrogenase (quinone-8: 2 protons), periplasmatic
   Formate [cytoplasm] + 3 H+ [cytoplasm] + Ubiquinone-8 [cytoplasm] -> CO2 [cytoplasm] + 2 H+ [periplasm] + Ubiquinol-8 [cytoplasm]

4. Fe2 NAD oxidoreductase
   2 Fe2+ + H+ + NAD+ <-> 2 Fe3+ + NADH  (cytoplasm)
   Genes: g.23309.CDS.1542

5. flavin reductase (NAD), EC 1.5.1.36, 1.5.1.41
   H+ + NADH + Riboflavin -> NAD+ + Reduced riboflavin  (cytoplasm)
   Genes: g.23309.CDS.901

6. hydrogenase (ubiquinone-8: 2 protons), periplasmatic
   Hydrogen [cytoplasm] + 2 H+ [cytoplasm] + Ubiquinone-8 [cytoplasm] -> 2 H+ [periplasm] + Ubiquinol-8 [cytoplasm]

7. NADH dehydrogenase (ubiquinone-8 ), EC 1.6.5.3
   H+ + NADH + Ubiquinone-8 -> NAD+ + Ubiquinol-8  (cytoplasm)
   Genes: g.23309.CDS.1696 or g.23309.CDS.829

8. Nitrate reductase (Ubiquinol-8), periplasmatic
   2 H+ [cytoplasm] + Nitrate [cytoplasm] + Ubiquinol-8 [cytoplasm] -> H2O [cytoplasm] + 2 H+ [periplasm] + Nitrite [cytoplasm] + Ubiquinone-8 [cytoplasm]

9. Cytochrome c nitrite reductase, EC 1.7.2.2
   6 Ferricytochrome c + 2 H2O + Ammonium <-> 6 Ferrocytochrome C + 8 H+ + Nitrite  (cytoplasm)
   Genes: g.23309.CDS.448

10. Respiratory nitrate reductase, periplasmic (Ubiquinol), periplasmatic
   Nitrate [periplasm] + Ubiquinol-8 [cytoplasm] -> H2O [periplasm] + Nitrite [periplasm] + Ubiquinone-8 [cytoplasm]

11. Ammonia-forming cytochrome c nitrite reductase, periplasmic (Menaquinol), periplasmatic
   2 H+ [periplasm] + 3 Menaquinol 8 [cytoplasm] + Nitrite [periplasm] -> 2 H2O [periplasm] + 3 Menaquinone 8 [cytoplasm] + Ammonium [periplasm]

12. Hydrogenase (menaquinone8: 2 protons), periplasmatic
   Hydrogen [cytoplasm] + 2 H+ [cytoplasm] + Menaquinone 8 [cytoplasm] -> 2 H+ [periplasm] + Menaquinol 8 [cytoplasm]

13. cytochrome oxidase bd (menaquinol-8: 2 protons), periplasmatic
   2 H+ [cytoplasm] + Menaquinol 8 [cytoplasm] + 0.5 O2 [cytoplasm] -> H2O [cytoplasm] + 2 H+ [periplasm] + Menaquinone 8 [cytoplasm]

14. NADH dehydrogenase (menaquinone-8 & 0 protons), EC 1.6.5.3
   H+ + Menaquinone 8 + NADH -> Menaquinol 8 + NAD+  (cytoplasm)
   Genes: g.23309.CDS.829 or g.23309.CDS.1696

15. Dimethyl sulfoxide reductase (Menaquinol 8), EC 1.8.5.3
   Dimethyl sulfoxide + Menaquinol 8 -> Dimethyl sulfide + H2O + Menaquinone 8  (cytoplasm)
   Genes: g.23309.CDS.1382 and g.23309.CDS.1461 and g.23309.CDS.1283

16. Dimethyl sulfoxide reductase (Menaquinol), periplasmatic
   Dimethyl sulfoxide [periplasm] + Menaquinol 8 [cytoplasm] -> Dimethyl sulfide [periplasm] + H2O [periplasm] + Menaquinone 8 [cytoplasm]

17. Nitrate reductase (Menaquinol-8), periplasmatic
   2 H+ [cytoplasm] + Menaquinol 8 [cytoplasm] + Nitrate [cytoplasm] -> H2O [cytoplasm] + 2 H+ [periplasm] + Menaquinone 8 [cytoplasm] + Nitrite [cytoplasm]

18. Respiratory nitrate reductase, periplasmic (Menaquinol), periplasmatic
   Menaquinol 8 [cytoplasm] + Nitrate [periplasm] -> H2O [periplasm] + Menaquinone 8 [cytoplasm] + Nitrite [periplasm]

19. Ammonia-forming cytochrome c nitrite reductase, periplasmic (Ubiquinol), periplasmatic
   2 H+ [periplasm] + Nitrite [periplasm] + 3 Ubiquinol-8 [cytoplasm] -> 2 H2O [periplasm] + Ammonium [periplasm] + 3 Ubiquinone-8 [cytoplasm]

20. Trimethylamine N-oxide reductase (menaquinol 8), EC 1.6.6.9
   H+ + Menaquinol 8 + Trimethylamine N-oxide -> H2O + Menaquinone 8 + trimethylamine  (cytoplasm)
   Genes: g.23309.CDS.1382 and g.23309.CDS.1283 and g.23309.CDS.1461

21. Dimethyl sulfoxide reductase (Demethylmenaquinol 8), EC 1.8.5.3
   2-Demethylmenaquinol 8 + Dimethyl sulfoxide -> 2-Demethylmenaquinone 8 + Dimethyl sulfide + H2O  (cytoplasm)
   Genes: g.23309.CDS.1382 and g.23309.CDS.1283 and g.23309.CDS.1461

22. Hydrogenase (Demethylmenaquinone-8: 2 protons), EC 1.12.99.6
   2-Demethylmenaquinone 8 + Hydrogen -> 2-Demethylmenaquinol 8  (cytoplasm)
   Genes: (g.23309.CDS.1800 or g.23309.CDS.1753) and g.23309.CDS.1322

23. Dimethyl sulfoxide reductase (2-demethylmenaquinone), periplasmatic
   2-Demethylmenaquinol 8 [cytoplasm] + Dimethyl sulfoxide [periplasm] -> 2-Demethylmenaquinone 8 [cytoplasm] + Dimethyl sulfide [periplasm] + H2O [periplasm]

24. NADH dehydrogenase (demethylmenaquinone-8 & 0 protons), EC 1.6.5.3
   2-Demethylmenaquinone 8 + H+ + NADH -> 2-Demethylmenaquinol 8 + NAD+  (cytoplasm)
   Genes: g.23309.CDS.1696 or g.23309.CDS.829

25. Trimethylamine N-oxide reductase (demethylmenaquinol 8), EC 1.6.6.9
   2-Demethylmenaquinol 8 + H+ + Trimethylamine N-oxide -> 2-Demethylmenaquinone 8 + H2O + trimethylamine  (cytoplasm)
   Genes: g.23309.CDS.1382 and g.23309.CDS.1461 and g.23309.CDS.1283

Genes: g.23309.CDS.1382, g.23309.CDS.1461, g.23309.CDS.1283, g.23309.CDS.1542, g.23309.CDS.901, g.23309.CDS.1800, g.23309.CDS.1753, g.23309.CDS.1322, g.23309.CDS.829, g.23309.CDS.1696, g.23309.CDS.448